One subsystem of filtered-Reactions.tbl (DriesClose/Validation-PaRMMoSaHN), a genome-scale metabolic model of an organism or community that the file does not name: 7 reactions and 1 gene.

1. glycerol-3-phosphate dehydrogenase (menaquinone 7), EC 1.1.5.3
   Glycerol-3-phosphate + Menaquinone 7 -> Glycerone-phosphate + mql7  (cytosol)
   Genes: EABAIN_06695

2. sn-glycerol 3-phosphate:ubiquinone-8 oxidoreductase, EC 1.1.5.3
   Glycerol-3-phosphate + Ubiquinone-8 -> Glycerone-phosphate + Ubiquinol-8  (cytosol)
   Genes: EABAIN_06695

3. glycerol-3-phosphate dehydrogenase (menaquinone-8), EC 1.1.5.3
   Glycerol-3-phosphate + Menaquinone 8 -> Glycerone-phosphate + Menaquinol 8  (cytosol)
   Genes: EABAIN_06695

4. anaerobic glycerol-3-phosphate dehydrogenase, EC 1.1.5.3
   Glycerol-3-phosphate + 2-Demethylmenaquinone 8 -> Glycerone-phosphate + 2-Demethylmenaquinol 8  (cytosol)
   Genes: EABAIN_06695

5. glycerol-3-phosphate dehydrogenase (methylmenaquinone 7), EC 1.1.5.3
   Glycerol-3-phosphate + methylmenaquinone 7 -> Glycerone-phosphate + methymenaquinol 7  (cytosol)
   Genes: EABAIN_06695

6. sn-glycerol 3-phosphate:ubiquinone oxidoreductase, EC 1.1.5.3
   Glycerol-3-phosphate + Q -> Glycerone-phosphate + QH2  (cytosol)
   Genes: EABAIN_06695

7. sn-glycerol 3-phosphate:quinone oxidoreductase, EC 1.1.5.3
   Glycerol-3-phosphate + Chinone -> Glycerone-phosphate + Quinol  (cytosol)
   Genes: EABAIN_06695

Subsystem: nitrate reduction IX (dissimilatory)